28080.85 (emmamglass/Bacterial_Pathogens_GENRE_Database): Exchange and demand reactions
Organism: Campylobacter upsaliensis
43 reactions.

Boundary reactions, extracellular, both ways: Na+; 2-Isopropylmalate; Glycerophosphoglycerol; Co3+; L-Histidine; 3MOP; Cl-; Ca2+; Mn2+; TPP; Sulfite; K+; Dethiobiotin; Squalene 2,3-oxide; Mg; H+; methymenaquinol 7; Phosphate; L-Alanine; L-Arginine; L-Asparagine; L-Aspartate; L-Cysteine; L-Glutamine; L-Glutamate; Glycine; L-Isoleucine; L-Leucine; L-Lysine; L-Methionine; L-Phenylalanine; L-Proline; L-Serine; L-Threonine; L-Tryptophan; L-Tyrosine; L-Valine; D-Glucose; Co2+; Fe2+; Histidine; O2.

Boundary reactions, cytosol, leaves the system: Biomass.